One subsystem of Path2Models BMID000000142478, a genome-scale metabolic model of Hydrogenobaculum sp. HO: 1 reaction and 1 gene.
The model assigns no subsystems; reactions are grouped by the KEGG pathway of their KEGG reaction, so a group may be only a fragment of its pathway. Arrows are two-way because the pipeline did not curate directions.

reaction | equation | compartment | EC | gene rule | PMID
UDP-glucose:NAD+ 6-oxidoreductase | H2O + UDP-D-glucose(2-) + 2 NAD(+) <=> 3 H(+) + 2 NADH(2-) + UDP-alpha-D-glucuronate(3-) | intracellular | 1.1.1.22 | HydHO_0489 | -

Subsystem: Ascorbate and aldarate metabolism